One subsystem of EMBL GEMs Actinomyces timonensis DSM 23838 7400942, a genome-scale metabolic model of Actinomyces timonensis DSM 23838 7400942: 38 reactions and 25 genes.
The model file names no subsystems; reactions are grouped by the subsystem or pathway that their identifiers have in BiGG, VMH, KEGG or MetaCyc, so a group may be only a fragment of its pathway.

- Acetaldehyde [extracellular space] <=> Acetaldehyde [cytosol]. Acetaldehyde reversible transport, spontaneous (no gene).
- Phosphoenolpyruvate [cytosol] + N-Acetyl-D-mannosamine [extracellular space] => N-Acetyl-D-mannosamine 6-phosphate [cytosol] + Pyruvate [cytosol]. N-acetyl-D-mannosamine transport via PTS, encoded by WP_017177263.1 and WP_017178027.1 and WP_017178028.1 and WP_017179226.1 and WP_026048744.1.
- N-Acetylneuraminate [extracellular space] + H+ [extracellular space] => N-Acetylneuraminate [cytosol] + H+ [cytosol]. N-acetylneuraminate proton symport, encoded by WP_017177606.1.
- L-Alanine [extracellular space] + H+ [extracellular space] <=> L-Alanine [cytosol] + H+ [cytosol]. L alanine reversible transport via proton symport, encoded by WP_017177031.1 or WP_017177889.1 or WP_017178258.1 or WP_017178260.1.
- D Arabinose [extracellular space] <=> D Arabinose [cytosol]. D arabinose reversible transport, no gene assigned.
- L-Aspartate [extracellular space] + 3 H+ [extracellular space] => L-Aspartate [cytosol] + 3 H+ [cytosol]. L-asparate transport via proton symport (3 H), encoded by WP_017177070.1.
- Choline [extracellular space] + H+ [extracellular space] <=> Choline [cytosol] + H+ [cytosol]. Choline transport via proton symport, encoded by WP_017177983.1.
- CO2 [extracellular space] <=> CO2 [cytosol]. CO2 transporter via diffusion, spontaneous (no gene).
- Cytidine [extracellular space] + Sodium [extracellular space] => Cytidine [cytosol] + Sodium [cytosol]. Cytidine transport in via sodium symport, encoded by WP_017177969.1.
- H+ [extracellular space] + D-Lactate [extracellular space] <=> H+ [cytosol] + D-Lactate [cytosol]. D lactate transport via proton symport, encoded by WP_017177405.1.
- Phosphoenolpyruvate [cytosol] + D-Fructose [extracellular space] => D-Fructose 6-phosphate [cytosol] + Pyruvate [cytosol]. Fructose transport via PEP:Pyr PTS (f6p generating), encoded by WP_017177263.1 and WP_017178027.1 and WP_017178028.1 and WP_017179226.1 and WP_026048744.1.
- Fumarate [extracellular space] + 3 H+ [extracellular space] => Fumarate [cytosol] + 3 H+ [cytosol]. Fumarate transport via proton symport (3 H), encoded by WP_017177070.1.
- D-Glyceraldehyde [extracellular space] <=> D-Glyceraldehyde [cytosol]. Glyceraldehyde facilitated diffusion, encoded by WP_017177401.1.
- Glycolate [extracellular space] + H+ [extracellular space] <=> Glycolate [cytosol] + H+ [cytosol]. Glycolate transport via proton symport, reversible, encoded by WP_017177405.1.
- Glycerol [cytosol] <=> Glycerol [extracellular space]. Glycerol transport via channel, encoded by WP_017177401.1.
- Glycine [extracellular space] + H+ [extracellular space] <=> Glycine [cytosol] + H+ [cytosol]. Glycine reversible transport via proton symport, encoded by WP_017177031.1 or WP_017177889.1.
- Guanine [extracellular space] + H+ [extracellular space] => Guanine [cytosol] + H+ [cytosol]. Guanine reversible transport via proton symport, encoded by WP_017178073.1.
- H2O [extracellular space] <=> H2O [cytosol]. H2O transport via diffusion, spontaneous (no gene).
- Hydrogen sulfide [extracellular space] <=> Hydrogen sulfide [cytosol]. H2St, spontaneous (no gene).
- H+ [extracellular space] + Hypoxanthine [extracellular space] => H+ [cytosol] + Hypoxanthine [cytosol]. Hypoxanthine reversible transport via proton symport, encoded by WP_017178073.1.
- H+ [extracellular space] + Potassium [extracellular space] => H+ [cytosol] + Potassium [cytosol]. Potassium reversible transport  via proton symport, encoded by WP_017177372.1 or (WP_017177372.1 and WP_082181104.1).
- H+ [extracellular space] + L-Lactate [extracellular space] <=> H+ [cytosol] + L-Lactate [cytosol]. L lactate reversible transport via proton symport, encoded by WP_017177405.1.
- H+ [extracellular space] + L-Lysine [extracellular space] => H+ [cytosol] + L-Lysine [cytosol]. L lysine reversible transport via proton symport, encoded by WP_017178492.1.
- 3 H+ [extracellular space] + L-Malate [extracellular space] => 3 H+ [cytosol] + L-Malate [cytosol]. Malate transport via proton symport (3 H), encoded by WP_017177070.1.
- Sodium [cytosol] + H+ [extracellular space] => H+ [cytosol] + Sodium [extracellular space]. Sodium proton antiporter  HNA is 11, encoded by WP_017176920.1 or WP_017177712.1.
- 2 Sodium [cytosol] + 3 H+ [extracellular space] => 3 H+ [cytosol] + 2 Sodium [extracellular space]. Sodium proton antiporter (H:NA is 1.5), encoded by WP_017176920.1.
- Nicotinamide [extracellular space] => Nicotinamide [cytosol]. Nicotinamide acid uptake, no gene assigned.
- Ammonium [extracellular space] <=> Ammonium [cytosol]. Ammonia reversible transport, spontaneous (no gene).
- O2 [extracellular space] <=> O2 [cytosol]. O2 transport  diffusion, spontaneous (no gene).
- H+ [extracellular space] + Phosphate [extracellular space] <=> H+ [cytosol] + Phosphate [cytosol]. Phosphate reversible transport via symport, encoded by WP_017177464.1.
- H+ [extracellular space] + L-Proline [extracellular space] <=> H+ [cytosol] + L-Proline [cytosol]. L proline reversible transport via proton symport, encoded by WP_017177447.1 or WP_017178620.1.
- Sodium [extracellular space] + L-Proline [extracellular space] => Sodium [cytosol] + L-Proline [cytosol]. Na+/Proline-L symporter, encoded by WP_017178620.1.
- Ornithine [cytosol] + Putrescine [extracellular space] <=> Putrescine [cytosol] + Ornithine [extracellular space]. Putrescine/ornithine antiporter, no gene assigned.
- Spermidine [cytosol] + H+ [extracellular space] => H+ [cytosol] + Spermidine [extracellular space]. Spermidine transport out via proton antiport, encoded by WP_082181221.1.
- 3 H+ [extracellular space] + Succinate [extracellular space] => 3 H+ [cytosol] + Succinate [cytosol]. Succintate transport via proton symport (3 H), encoded by WP_017177070.1.
- Sodium [extracellular space] + Thymidine [extracellular space] => Sodium [cytosol] + Thymidine [cytosol]. Thymidine transport in via sodium symport, encoded by WP_017177969.1.
- Urea [extracellular space] <=> Urea [cytosol]. Urea transport via facilitate diffusion, encoded by WP_017177401.1.
- Sodium [extracellular space] + Uridine [extracellular space] => Sodium [cytosol] + Uridine [cytosol]. Uridine transport in via sodium symport, encoded by WP_017177969.1.

Subsystem: Transport, extracellular